One subsystem of AGORA2 Helicobacter pylori HP260ASii, a genome-scale metabolic model of Helicobacter pylori HP260ASii, version 2.01: 36 reactions and 26 genes.
Reactions are grouped by the subsystem they have in other AGORA2 strains.

1. R07384
   CMP + 2 H+ + Plasmenylethanolamine <-> 1-Alkenyl-2-acylglycerol + CDP-ethanolamine(1-)  (cytoplasm)
   Genes: WP_000967151.1 or HMPREF1450_RS07860
   MetaNetX MNXR17268

2. Ethanolamine ammonia-lyase, EC 4.3.1.7
   Ethanolamine -> Acetaldehyde + Ammonium  (cytoplasm)
   Genes: HMPREF1450_RS02430 or WP_000893826.1
   Rhea 15316; KEGG R00749; MetaNetX MNXR97968

3. glucosamine-1-phosphate N-acetyltransferase, EC 2.3.1.157
   Acetyl-CoA + D-Glucosamine 1-phosphate -> N-Acetyl-D-glucosamine 1-phosphate + CoA + H+  (cytoplasm)
   Genes: 1159078.3.1017_5_4.peg
   MetaNetX MNXR2417

4. glutamine synthetase (uaaAgld), EC 6.3.1.2
   ATP + Ammonium + Undecaprenyl-diphospho-N-acetylmuramoyl-(N-acetylglucosamine)-L-alanyl-D-glutamyl-L-lysyl-D-alanyl-D-alanine -> ADP + H+ + phosphate + Undecaprenyl-diphospho-N-acetylmuramoyl-(N-acetylglucosamine)-L-alanyl-D-glutaminyl-L-lysyl-D-alanyl-D-alanine  (cytoplasm)
   Genes: HMPREF1450_RS07940
   MetaNetX MNXR83019

5. Hexadecanoyl(palmitoyl)-glycerol-3-phosphate O-acyltransferase
   Glycerol 3-phosphate + fa6coa,Iso-C16:0 CoA Isohexadecanoyl-CoA <-> 1-hexadecanoyl-sn-glycerol 3-phosphate + CoA  (cytoplasm)
   Genes: WP_025448777.1 or (HMPREF1450_RS05885 and HMPREF1450_RS03990)
   MetaNetX MNXR80496

6. phosphoglucosamine mutase, EC 5.4.2.10
   D-Glucosamine 1-phosphate <-> D-Glucosamine 6-phosphate  (cytoplasm)
   Genes: 1159078.3.1204_3.peg or 1159078.3.1345_3.peg
   MetaNetX MNXR4183

7. Stearoyl-glycerol-3-phosphate O-acyltransferase
   Glycerol 3-phosphate + Stearoyl-CoA (n-C18:0CoA) -> 1-octadecanoyl-sn-glycerol 3-phosphate + CoA  (cytoplasm)
   Genes: WP_025448777.1 or (HMPREF1450_RS03990 and HMPREF1450_RS05885)
   MetaNetX MNXR92341

8. Tetradecanoyl-CoA(myristoyl)-glycerol-3-phosphate O-acyltransferase
   Glycerol 3-phosphate + Tetradecanoyl-CoA (n-C14:0CoA) <-> 1-tetradecanoyl-sn-glycerol 3-phosphate + CoA  (cytoplasm)
   Genes: WP_025448777.1 or (HMPREF1450_RS03990 and HMPREF1450_RS05885)
   MetaNetX MNXR28660

9. DTDP-4-Dehydrorhamnose 3, 5-Epimerase, EC 5.1.3.13
   dTDP-4-dehydro-6-deoxy-alpha-D-glucose(2-) -> dTDP-4-dehydro-6-deoxy-L-mannose(2-)  (cytoplasm)
   MetaNetX MNXR74752

10. myristoyl-lipoteichoic acid synthesis (n=24), linked, N-acetylglucosamine substituted, EC 2.7.8.-
   Myristoyllipoteichoic acid (n=24), linked, unsubstituted + 24 UDP-N-acetyl-alpha-D-glucosamine(2-) <-> 24 H+ + Myristoyllipoteichoic acid (n=24), linked, N-acetyl-D-glucosamine + 24 UDP  (cytoplasm)
   Genes: HMPREF1450_RS02960
   MetaNetX MNXR67455

11. palmitoyl-lipoteichoic acid synthesis (n=24), linked, N-acetylglucosamine substituted, EC 2.7.8.-
   Palmitoyllipoteichoic acid (n=24), linked, unsubstituted + 24 UDP-N-acetyl-alpha-D-glucosamine(2-) <-> 24 H+ + Palmitoyllipoteichoic acid (n=24), linked, N-acetyl-D-glucosamine + 24 UDP  (cytoplasm)
   Genes: HMPREF1450_RS02960
   MetaNetX MNXR67454

12. stearoyl-lipoteichoic acid synthesis (n=24), linked, N-acetylglucosamine substituted, EC 2.7.8.-
   Stearoyllipoteichoic acid (n=24), linked, unsubstituted + 24 UDP-N-acetyl-alpha-D-glucosamine(2-) <-> 24 H+ + Stearoyllipoteichoic acid (n=24), linked, N-acetyl-D-glucosamine + 24 UDP  (cytoplasm)
   Genes: HMPREF1450_RS02960
   MetaNetX MNXR67456

13. anteisopentadecanoyl-lipoteichoic acid synthesis (n=24), linked, N-acetylglucosamine substituted, EC 2.7.8.-
   Anteisopentadecanoyllipoteichoic acid (n=24), linked, unsubstituted + 24 UDP-N-acetyl-alpha-D-glucosamine(2-) <-> Anteisopentadecanoyllipoteichoic acid (n=24), linked, N-acetyl-D-glucosamine + 24 H+ + 24 UDP  (cytoplasm)
   Genes: HMPREF1450_RS02960
   MetaNetX MNXR67461

14. anteisoheptadecanoyl-lipoteichoic acid synthesis (n=24), linked, N-acetylglucosamine substituted, EC 2.7.8.-
   Anteisoheptadecanoyllipoteichoic acid (n=24), linked, unsubstituted + 24 UDP-N-acetyl-alpha-D-glucosamine(2-) <-> Anteisoheptadecanoyllipoteichoic acid (n=24), linked, N-acetyl-D-glucosamine + 24 H+ + 24 UDP  (cytoplasm)
   Genes: HMPREF1450_RS02960
   MetaNetX MNXR67458

15. isotetradecanoyl-lipoteichoic acid synthesis (n=24), linked, N-acetylglucosamine substituted, EC 2.7.8.-
   Isotetradecanoyllipoteichoic acid (n=24), linked, unsubstituted + 24 UDP-N-acetyl-alpha-D-glucosamine(2-) <-> 24 H+ + Isotetradecanoyllipoteichoic acid (n=24), linked, N-acetyl-D-glucosamine + 24 UDP  (cytoplasm)
   Genes: HMPREF1450_RS02960
   MetaNetX MNXR67459

16. isopentadecanoyl-lipoteichoic acid synthesis (n=24), linked, N-acetylglucosamine substituted, EC 2.7.8.-
   Isopentadecanoyllipoteichoic acid (n=24), linked, unsubstituted + 24 UDP-N-acetyl-alpha-D-glucosamine(2-) <-> 24 H+ + Isopentadecanoyllipoteichoic acid (n=24), linked, N-acetyl-D-glucosamine + 24 UDP  (cytoplasm)
   Genes: HMPREF1450_RS02960
   MetaNetX MNXR67460

17. isohexadecanoyl-lipoteichoic acid synthesis (n=24), linked, N-acetylglucosamine substituted, EC 2.7.8.-
   Isohexadecanoyllipoteichoic acid (n=24), linked, unsubstituted + 24 UDP-N-acetyl-alpha-D-glucosamine(2-) <-> 24 H+ + Isohexadecanoyllipoteichoic acid (n=24), linked, N-acetyl-D-glucosamine + 24 UDP  (cytoplasm)
   Genes: HMPREF1450_RS02960
   MetaNetX MNXR67462

18. isoheptadecanoyl-lipoteichoic acid synthesis (n=24), linked, N-acetylglucosamine substituted, EC 2.7.8.-
   Isoheptadecanoyllipoteichoic acid (n=24), linked, unsubstituted + 24 UDP-N-acetyl-alpha-D-glucosamine(2-) <-> 24 H+ + Isoheptadecanoyllipoteichoic acid (n=24), linked, N-acetyl-D-glucosamine + 24 UDP  (cytoplasm)
   Genes: HMPREF1450_RS02960
   MetaNetX MNXR67457

19. UDP-N-acetylenolpyruvoylglucosamine reductase, EC 1.1.1.158
   H+ + NADPH + UDP-N-acetyl-3-O-(1-carboxyvinyl)-D-glucosamine -> NADP+ + UDP-N-acetylmuramate  (cytoplasm)
   Genes: HMPREF1450_RS07795 or WP_001952770.1
   MetaNetX MNXR55988

20. UDP-N-acetylmuramoyl-L-alanine synthetase, EC 6.3.2.8
   L-alanine + ATP + UDP-N-acetylmuramate -> ADP + H+ + phosphate + UDP-N-acetylmuramoyl-L-alanine  (cytoplasm)
   Genes: HMPREF1450_RS09740 or WP_001952674.1
   MetaNetX MNXR55986

21. UDP-N-acetylmuramoyl-L-alanyl-D-glutamate synthetase, EC 6.3.2.9
   ATP + D-Glutamate + UDP-N-acetylmuramoyl-L-alanine -> ADP + H+ + phosphate + UDP-N-acetylmuramoyl-L-alanyl-D-glutamate  (cytoplasm)
   Genes: HMPREF1450_RS07865 or WP_001952419.1
   MetaNetX MNXR5205

22. UDP-N-acetylmuramoyl-L-alanyl-D-glutamate:L-lysine ligase
   ATP + L-lysine + UDP-N-acetylmuramoyl-L-alanyl-D-glutamate <-> ADP + H+ + phosphate + UDP-N-acetylmuramoyl-L-alanyl-alpha-D-glutamyl-L-lysine  (cytoplasm)
   Genes: HMPREF1450_RS02645 or WP_001952619.1

23. UDP-N-acetylmuramoyl-L-alanyl-D-glutamyl-meso-2,6-diaminopimelate synthetase, EC 6.3.2.13
   meso-2,6-Diaminoheptanedioate + ATP + UDP-N-acetylmuramoyl-L-alanyl-D-glutamate -> ADP + H+ + phosphate + UDP-N-acetylmuramoyl-L-alanyl-D-gamma-glutamyl-meso-2,6-diaminopimelate  (cytoplasm)
   Genes: HMPREF1450_RS03910
   MetaNetX MNXR5186

24. UDP-N-acetylmuramoyl-L-alanyl-D-glutamyl-meso-2,6-diaminopimeloyl-D-alanyl-D-alanine synthetase, EC 6.3.2.15
   D-Alanyl-D-alanine + ATP + UDP-N-acetylmuramoyl-L-alanyl-D-gamma-glutamyl-meso-2,6-diaminopimelate -> ADP + H+ + phosphate + UDP-N-acetylmuramoyl-L-alanyl-D-glutamyl-meso-2,6-diaminopimeloyl-D-alanyl-D-alanine  (cytoplasm)
   MetaNetX MNXR5251

25. phospho-N-acetylmuramoyl-pentapeptide-transferase (meso-2,6-diaminopimelate), EC 2.7.8.13
   Undecaprenyl phosphate + UDP-N-acetylmuramoyl-L-alanyl-D-glutamyl-meso-2,6-diaminopimeloyl-D-alanyl-D-alanine -> Undecaprenyl-diphospho-N-acetylmuramoyl-L-alanyl-D-glutamyl-meso-2,6-diaminopimeloyl-D-alanyl-D-alanine + UMP  (cytoplasm)
   Genes: WP_000967151.1 or HMPREF1450_RS07860
   MetaNetX MNXR4101

26. UDP-N-acetylglucosamine-N-acetylmuramyl-(pentapeptide)pyrophosphoryl-undecaprenol N-acetylglucosamine transferase, EC 2.4.1.227
   UDP-N-acetyl-alpha-D-glucosamine(2-) + Undecaprenyl-diphospho-N-acetylmuramoyl-L-alanyl-D-glutamyl-meso-2,6-diaminopimeloyl-D-alanyl-D-alanine -> H+ + Undecaprenyl-diphospho-N-acetylmuramoyl-(N-acetylglucosamine)-L-ala-D-glu-meso-2,6-diaminopimeloyl-D-ala-D-ala + UDP  (cytoplasm)
   Genes: HMPREF1450_RS07465 or WP_025448836.1
   MetaNetX MNXR55985

27. glutamine synthetase (uaagmda), EC 6.3.1.2
   ATP + Ammonium + Undecaprenyl-diphospho-N-acetylmuramoyl-(N-acetylglucosamine)-L-ala-D-glu-meso-2,6-diaminopimeloyl-D-ala-D-ala -> ADP + H+ + phosphate + Undecaprenyl-diphospho-N-acetylmuramoyl-(N-acetylglucosamine)-L-alanyl-D-glutaminyl-meso-2,6-diaminopimeloyl-D-alanyl-D-alanine  (cytoplasm)
   Genes: HMPREF1450_RS07940
   MetaNetX MNXR83021

28. Peptidoglycan subunit synthesis
   Peptidoglycan polymer (n-1 subunits) + H+ + Undecaprenyl-diphospho-N-acetylmuramoyl-(N-acetylglucosamine)-L-ala-D-glu-meso-2,6-diaminopimeloyl-D-ala-D-ala -> Peptidoglycan polymer (n subunits) + CO2 + Undecaprenyl diphosphate  (cytoplasm)
   Genes: HMPREF1450_RS09865
   MetaNetX MNXR67415

29. undecaprenyl-diphosphatase, EC 3.6.1.27
   H2O + Undecaprenyl diphosphate -> H+ + phosphate + Undecaprenyl phosphate  (cytoplasm)
   MetaNetX MNXR55989

30. UDP-N-acetylglucosamine:undecaprenylphosphate N-acetylglucosamine -1-phosphate transferase, EC 2.7.8.33
   UDP-N-acetyl-alpha-D-glucosamine(2-) + Undecaprenyl phosphate -> UMP + Undecaprenyl diphospho N-acetyl-glucosamine  (cytoplasm)
   Genes: HMPREF1450_RS02960
   MetaNetX MNXR81467

31. phospho-N-acetylmuramoyl-pentapeptide-transferase (gamma-glutamate), EC 2.7.8.13
   UDP-N-acetylmuramoyl-L-alanyl-gamma-D-glutamyl-L-lysyl-D-alanyl-D-alanine + Undecaprenyl phosphate -> Undecaprenyl-diphospho-N-acetylmuramoyl-L-alanyl-gamma-D-glutamyl-L-lysyl-D-alanyl-D-alanine + UMP  (cytoplasm)
   Genes: HMPREF1450_RS07860 or WP_000967151.1
   MetaNetX MNXR55822

32. UDP-N-acetylglucosamine-N-acetylmuramyl-(pentapeptide)pyrophosphoryl-undecaprenol N-acetylglucosamine transferase, EC 2.4.1.227
   Undecaprenyl-diphospho-N-acetylmuramoyl-L-alanyl-gamma-D-glutamyl-L-lysyl-D-alanyl-D-alanine + UDP-N-acetyl-alpha-D-glucosamine(2-) -> H+ + Undecaprenyl-diphospho-N-acetylmuramoyl-(N-acetylglucosamine)-L-alanyl-gamma-D-glutamyl-L-lysyl-D-alanyl-D-alanine + UDP  (cytoplasm)
   Genes: HMPREF1450_RS07465 or WP_025448836.1
   MetaNetX MNXR55984

33. glutamine synthetase (uaaGgla), EC 6.3.1.2
   ATP + Ammonium + Undecaprenyl-diphospho-N-acetylmuramoyl-(N-acetylglucosamine)-L-alanyl-gamma-D-glutamyl-L-lysyl-D-alanyl-D-alanine -> ADP + H+ + phosphate + Undecaprenyl-diphospho-N-acetylmuramoyl-(N-acetylglucosamine)-L-alanyl-D-isoglutaminyl-L-lysyl-D-alanyl-D-alanine  (cytoplasm)
   Genes: HMPREF1450_RS07940
   MetaNetX MNXR83020

34. UDP-N-acetylmuramate:NADP+ oxidoreductase
   H+ + NADH + UDP-N-acetyl-3-O-(1-carboxyvinyl)-D-glucosamine -> NAD+ + UDP-N-acetylmuramate  (cytoplasm)
   Genes: WP_001952770.1

35. Undecaprenyl diphosphate synthase, EC 2.5.1.31
   Farnesyl diphosphate + 8 Isopentenyl diphosphate -> 8 Diphosphate + Undecaprenyl diphosphate  (cytoplasm)
   Genes: HMPREF1450_RS06715
   MetaNetX MNXR55990

36. URFGTT, EC 2.1.1.-
   2-Octaprenyl-6-methoxy-1,4-benzoquinone + S-Adenosyl-L-methionine -> 2-Octaprenyl-3-methyl-6-methoxy-1,4-benzoquinone + S-Adenosyl-L-homocysteine + H+  (cytoplasm)
   Genes: 1159078.3.1123_13.peg
   MetaNetX MNXR56039

Genes: HMPREF1450_RS02960, HMPREF1450_RS02645, WP_001952619.1, WP_000967151.1, HMPREF1450_RS07860, HMPREF1450_RS02430, WP_000893826.1, 1159078.3.1017_5_4.peg, HMPREF1450_RS07940, WP_025448777.1, HMPREF1450_RS05885, HMPREF1450_RS03990, HMPREF1450_RS09865, 1159078.3.1204_3.peg, 1159078.3.1345_3.peg, HMPREF1450_RS03910, HMPREF1450_RS07465, WP_025448836.1, HMPREF1450_RS07865, WP_001952419.1, HMPREF1450_RS09740, WP_001952674.1, HMPREF1450_RS07795, WP_001952770.1, HMPREF1450_RS06715, 1159078.3.1123_13.peg

Subsystem: Cell wall biosynthesis